Path2Models BMID000000141424: Biosynthesis of ansamycins
Organism: Stigmatella aurantiaca (strain DW4/3-1)
1 reaction and 3 genes.
The model assigns no subsystems; reactions are grouped by the KEGG pathway of their KEGG reaction, so a group may be only a fragment of its pathway. Arrows are two-way because the pipeline did not curate directions.

- sedoheptulose 7-phosphate(2-) + 1-deoxy-1-imino-D-erythrose 4-phosphate <=> 3-amino-3-deoxy-D-fructose 6-phosphate + D-ribose 5-phosphate in the intracellular. sedoheptulose-7-phosphate:D-glyceraldehyde-3-phosphate glycolaldehydetransferase (EC 2.2.1.-, 2.2.1.1), encoded by STAUR_0056 or STAUR_0057 or STAUR_0439.